Listeria_monocytogenes_J0161_FSL_R2_499 (opencobra/cobratoolbox): Vitamin B6 metabolism
Organism: Listeria monocytogenes J0161
4 reactions and 5 genes.

reaction | equation | compartment | EC | gene rule | PMID
Erythrose 4-phosphate dehydrogenase | Water + Nicotinamide adenine dinucleotide + D-Erythrose 4-phosphate <-> 2 proton + Nicotinamide adenine dinucleotide - reduced + 4-Phospho-D-erythronate | cytosol | 1.2.1.72 | 393130.11.peg.2522 | -
Pyridoxine biosynthesis glutamine amidotransferase | L-glutamine + Glyceraldehyde 3-phosphate + D-ribulose 5-phosphate(2-) -> 3 Water + proton + hydrogenphosphate + L-glutamate(1-) + Pyridoxal 5'-phosphate | cytosol | - | 393130.11.peg.2151 or 393130.11.peg.2152 | -
O-Phospho-4-hydroxy-L-threonine:2-oxoglutarate aminotransferase | L-glutamate(1-) + 2-Oxo-3-hydroxy-4-phosphobutanoate <-> O-Phospho-4-hydroxy-L-threonine + 2-Oxoglutarate | cytosol | 2.6.1.52 | 393130.11.peg.2956 | -
4-Hydroxy-L-threonine synthase | Water + O-Phospho-4-hydroxy-L-threonine -> 4-Hydroxy-L-threonine + hydrogenphosphate | cytosol | 4.2.3, 4.2.3.1 | 393130.11.peg.2610 | -